One subsystem of allOutput (diCenzo-GC/S_meliloti_pSymA_swapping), a genome-scale metabolic model of an organism or community that the file does not name: 6 reactions and 8 genes.
The model file names no subsystems; reactions are grouped by the subsystem or pathway that their identifiers have in BiGG, VMH, KEGG or MetaCyc, so a group may be only a fragment of its pathway.

- CoA + Propionyladenylate => AMP + Propionyl-CoA in the cytosol. Propinol adenylate:CoA ligase (AMP-forming) (EC 6.2.1.1, 6.2.1.17), encoded by Annotated_BL225C.CDS.10228 or Annotated_BL225C.CDS.10230 or Annotated_BL225C.CDS.9594.
- CoA + ATP + Propionate <=> Phosphate + ADP + Propionyl-CoA in the cytosol. Propanoate:CoA ligase (ADP-forming) (EC 6.2.1.13), encoded by Annotated_BL225C.CDS.10228 or Annotated_BL225C.CDS.10230 or Annotated_BL225C.CDS.9594.
- H+ + Phosphate + Propionyl-CoA <=> CoA + Propionyl phosphate in the cytosol. acetyl-CoA:phosphate acetyltransferase (EC 2.3.1.-, 2.3.1.222, 2.3.1.8), encoded by Annotated_BL225C.CDS.12426 or (Annotated_BL225C.CDS.11280).
- H+ + ATP + Propionate <=> ADP + Propionyl phosphate in the cytosol. ATP:acetate phosphotransferase (EC 2.7.2.1, 2.7.2.15), encoded by Annotated_BL225C.CDS.12540 or (Annotated_BL225C.CDS.11281).
- Glycerone-phosphate => H+ + Phosphate + 2-Oxopropanal in the cytosol. Glycerone-phosphate phospho-lyase (EC 4.2.3.3), encoded by Annotated_BL225C.CDS.10402.
- PPi + Propionyladenylate => H+ + ATP + Propionate in the cytosol. Propanoate:CoA ligase (AMP-forming) (EC 6.2.1.1, 6.2.1.17), encoded by Annotated_BL225C.CDS.10228 or Annotated_BL225C.CDS.10230 or Annotated_BL225C.CDS.9594.

Genes: Annotated_BL225C.CDS.10228, Annotated_BL225C.CDS.10230, Annotated_BL225C.CDS.9594, Annotated_BL225C.CDS.12426, Annotated_BL225C.CDS.11280, Annotated_BL225C.CDS.10402, Annotated_BL225C.CDS.12540, Annotated_BL225C.CDS.11281

Subsystem: Propanoate metabolism